One subsystem of AGORA2 Bacillus cereus HuA2 9, a genome-scale metabolic model of Bacillus cereus HuA2 9, version 2.01: 10 reactions and 19 genes.

1. N-acetylglutamate synthase, EC 2.3.1.1
   Acetyl-CoA + L-glutamate -> N-acetyl-L-glutamate(2-) + CoA + H+  (cytosol)
   Genes: 1053204.3.1786_19_1.peg or 1053204.3.1786_19_1.peg

2. Acetylornithine deacetylase, reversible, EC 3.5.1.14, 3.5.1.16
   N(2)-acetyl-L-ornithine + H2O <-> Acetate + Ornithine  (cytosol)
   Genes: 1053204.3.1784_8.peg or 1053204.3.2681_14.peg or 1053204.3.4637_14.peg

3. Glycine Amidinotransferase, Cytosolic, EC 2.1.4.1
   L-arginine + Glycine <-> guanidinoacetic acid + Ornithine  (cytosol)
   Genes: IG9_RS21210 or WP_016093331.1

4. ornithine carbamoyltransferase, EC 2.1.3.3
   Carbamoyl phosphate + Ornithine <-> L-citrulline + H+ + phosphate  (cytosol)
   Genes: 1053204.3.1783_21.peg or 1053204.3.4584_21.peg

5. L Citrulline N5 carbamoyldihydrolase
   L-citrulline + H2O + 2 H+ -> CO2 + Ammonium + Ornithine  (cytosol)
   Genes: WP_002069031.1 or WP_016092171.1 or IG9_RS06575 or IG9_RS26380 or IG9_RS13190 or WP_016092615.1

6. Ornithine Decarboxylase, EC 4.1.1.17
   H+ + Ornithine -> CO2 + Putrescine  (cytosol)
   Genes: IG9_RS17625 or WP_002126306.1

7. Spermidine Synthase, EC 2.5.1.16
   S-Adenosylmethioninamine + Putrescine -> 5-Methylthioadenosine + H+ + Spermidine  (cytosol)
   Genes: IG9_RS25185

8. N-acetyl-g-glutamyl-phosphate reductase, EC 1.2.1.38
   2-acetamido-5-oxopentanoate + NADP+ + phosphate <-> N-acetyl-L-gamma-glutamyl phosphate(3-) + H+ + NADPH  (cytosol)
   Genes: 1053204.3.1785_5.peg

9. L-Glutamate 5-Semialdehyde Dehydratase (Spontaneous)
   L-Glutamate 5-semialdehyde -> 1-Pyrroline-5-carboxylate + H2O + H+  (cytosol)

10. L-Glutamine:Pyruvate Aminotransferase, EC 2.6.1.15
   L-glutamine + Pyruvate -> 2-oxoglutaramate + L-alanine  (cytosol)
   Genes: WP_002136283.1

Subsystem: Urea cycle